Fatty acid oxidation in Escherichia coli P0305260 5
Subsystem of AGORA2 Escherichia coli P0305260 5, a genome-scale metabolic model of Escherichia coli P0305260 5, version 2.01. It holds 10 reactions and 8 genes.

reaction | equation | compartment | EC | gene rule | PMID
acetyl-CoA C-acyltransferase (butanoyl-CoA) (r) | Acetyl-CoA + Butanoyl-CoA <-> 3-Oxohexanoyl-CoA + CoA | cytosol | 2.3.1.16 | (ECP03052605_RS12880 or ECP03052605_RS20640 or ECP03052605_RS12260) or (ECP03052605_RS12260 or ECP03052605_RS20640 or ECP03052605_RS15335 or ECP03052605_RS12880) | -
acetyl-CoA C-acyltransferase (hexanoyl-CoA) (r) | Acetyl-CoA + Hexanoyl-CoA (n-C6:0CoA) <-> 3-Oxooctanoyl-CoA + CoA | cytosol | 2.3.1.16 | ECP03052605_RS12880 or ECP03052605_RS12260 or ECP03052605_RS20640 | -
acetyl-CoA C-acyltransferase (octanoyl-CoA) (r) | Acetyl-CoA + Octanoyl-CoA (n-C8:0CoA) <-> 3-Oxodecanoyl-CoA + CoA | cytosol | 2.3.1.16 | ECP03052605_RS12880 or ECP03052605_RS12260 or ECP03052605_RS20640 | -
acetyl-CoA C-acyltransferase (decanoyl-CoA) (r) | Acetyl-CoA + Decanoyl-CoA (n-C10:0CoA) <-> 3-Oxododecanoyl-CoA + CoA | cytosol | 2.3.1.16 | ECP03052605_RS12880 or ECP03052605_RS20640 or ECP03052605_RS12260 | -
acetyl-CoA C-acyltransferase (dodecanoyl-CoA) (r) | Acetyl-CoA + Dodecanoyl-CoA (n-C12:0CoA) <-> 3-Oxotetradecanoyl-CoA + CoA | cytosol | 2.3.1.16 | ECP03052605_RS12880 or ECP03052605_RS12260 or ECP03052605_RS20640 | -
acetyl-CoA C-acyltransferase (tetradecanoyl-CoA) (r) | Acetyl-CoA + Tetradecanoyl-CoA (n-C14:0CoA) <-> 3-oxopalmitoyl-CoA(4-) + CoA | cytosol | 2.3.1.16 | ECP03052605_RS12260 or ECP03052605_RS20640 or ECP03052605_RS12880 | -
Acetyl Coenzyme A Acp Transacylase | acyl carrier protein + Acetyl-CoA <-> Acetyl-ACP + CoA | cytosol | 2.3.1.38 | ECP03052605_RS06385 and ECP03052605_RS06365 | -
Butyrobetainyl-CoA conversion to crotonobetainyl-CoA | gamma-butyrobetainyl-CoA + NAD+ <-> crotonobetainyl-CoA + H+ + NADH | cytosol | - | - | -
crotonobetainyl-CoA: carnitine CoA transferase | L-Carnitine + crotonobetainyl-CoA <-> L-Carnitinyl-CoA + crotonobetaine | cytosol | 2.8.3.21 | ECP03052605_RS00135 | -
Malonyl Coenzyme A-Acp Transacylase | acyl carrier protein + Malonyl-CoA <-> CoA + Malonyl-[acyl-carrier protein] | cytosol | 2.3.1.85 | ECP03052605_RS06370 | -

Genes: ECP03052605_RS12880, ECP03052605_RS20640, ECP03052605_RS12260, ECP03052605_RS15335, ECP03052605_RS06385, ECP03052605_RS06365, ECP03052605_RS00135, ECP03052605_RS06370